One subsystem of SRR9221912.asm1 (Gibbons-Lab/2021_microbiome_course_data), a genome-scale metabolic model of an organism or community that the file does not name: 9 reactions and 6 genes.
The model file names no subsystems; reactions are grouped by the subsystem or pathway that their identifiers have in BiGG, VMH, KEGG or MetaCyc, so a group may be only a fragment of its pathway.

1. Acetyl CoA C acyltransferase  decanoyl CoA, EC 2.3.1.16
   Acetyl-CoA + Decanoyl CoA <-> 3-Oxododecanoyl-CoA + CoA  (cytosol)

2. Acetyl CoA C acyltransferase  dodecanoyl CoA
   Acetyl-CoA + Dodecanoyl CoA n C120CoA <-> 3-Oxotetradecanoyl-CoA + CoA  (cytosol)

3. Acyl CoA dehydrogenase  2 methylbutnoyl CoA, EC 1.3.99.2
   2 2-Methylbutanoyl-CoA + O2 -> 2 Trans-2-Methylbut-2-enoyl-CoA + 2 H2O  (cytosol)
   Genes: k141_15_58

4. Acyl CoA dehydrogenase  decanoyl CoA, EC 1.3.99.3
   Decanoyl CoA + NAD+ <-> Trans-Dec-2-enoyl-CoA + H+ + NADH  (cytosol)
   Genes: k141_15_58

5. Acyl CoA dehydrogenase  dodecanoyl CoA
   Dodecanoyl CoA n C120CoA + NAD+ <-> H+ + NADH + Trans Dodec 2 enoyl CoA  (cytosol)
   Genes: k141_15_58

6. 3 hydroxyacyl CoA dehydratase  3 hydroxydodecanoyl CoA, EC 4.2.1.17, 4.2.1.74
   (S)-3-Hydroxydodecanoyl-CoA <-> H2O + Trans Dodec 2 enoyl CoA  (cytosol)

7. Acyl-CoA dehydrogenase (hexadecanoyl-CoA)
   NAD+ + Palmitoyl-CoA (n-C16:0CoA) <-> H+ + Trans-Hexadec-2-enoyl-CoA + NADH  (cytosol)
   Genes: k141_15_58

8. 3 hydroxyacyl CoA dehydrogenase
   3-Hydroxy-2-methylpropanoate + NAD+ -> H+ + S Methylmalonate semialdehyde + NADH  (cytosol)

9. B-ketoacyl synthetase (n-C14:0), EC 2.3.1.41
   Acetyl-CoA + 17 H+ + 6 Malonyl CoA + 12 NADPH -> 6 CO2 + 7 CoA + 5 H2O + 12 NADP+ + Tetradecanoate (n-C14:0)  (cytosol)
   Genes: (k141_47_121 and k141_47_122 and k141_47_123 and k141_47_126) or (k141_13_58 and k141_47_121 and k141_47_122 and k141_47_123 and k141_47_126)

Genes: k141_15_58, k141_47_121, k141_47_122, k141_47_123, k141_47_126, k141_13_58

Subsystem: Lipids